# Cardiolipin Biosynthesis CL(a-13:0/i-13:0/i-13:0/i-13:0)[rac] (PW588218)

Organism: Bos taurus
Category: Metabolic
Propagated by homology from PW387104

## Summary
Cardiolipin (CL) is an important component of the inner mitochondrial membrane where it constitutes about 20% of the total lipid composition. It is essential for the optimal function of numerous enzymes that are involved in mitochondrial energy metabolism (Wikipedia). Cardiolipin biosynthesis occurs mainly in the mitochondria, but there also exists an alternative synthesis route for CDP-diacylglycerol that takes place in the endoplasmic reticulum. This second route may supplement this pathway. All membrane-localized enzymes are coloured dark green in the image. First, dihydroxyacetone phosphate (or glycerone phosphate) from glycolysis is used by the cytosolic enzyme glycerol-3-phosphate dehydrogenase [NAD(+)] to synthesize sn-glycerol 3-phosphate. Second, the mitochondrial outer membrane enzyme glycerol-3-phosphate acyltransferase esterifies an acyl-group to the sn-1 position of sn-glycerol 3-phosphate to form 1-acyl-sn-glycerol 3-phosphate (lysophosphatidic acid or LPA). Third, the enzyme 1-acyl-sn-glycerol-3-phosphate acyltransferase converts LPA into phosphatidic acid (PA or 1,2-diacyl-sn-glycerol 3-phosphate) by esterifying an acyl-group to the sn-2 position of the glycerol backbone. PA is then transferred to the inner mitochondrial membrane to continue cardiolipin synthesis. Fourth, magnesium-dependent phosphatidate cytidylyltransferase catalyzes the conversion of PA into CDP-diacylglycerol. Fifth, CDP-diacylglycerol--glycerol-3-phosphate 3-phosphatidyltransferase synthesizes phosphatidylglycerophosphate (PGP). Sixth, phosphatidylglycerophosphatase and protein-tyrosine phosphatase dephosphorylates PGP to form phosphatidylglycerol (PG). Last, cardiolipin synthase catalyzes the synthesis of cardiolipin by transferring a phosphatidyl group from a second CDP-diacylglycerol to PG. It requires a divalent metal cation cofactor.

## Reactions among these elements
1. Dihydroxyacetone phosphate + NADH => Glycerol 3-phosphate + NAD; enzyme: Glycerol-3-phosphate dehydrogenase [NAD(+)], cytoplasmic (GPD1)
2. Anteisotridecanoyl-CoA + Glycerol 3-phosphate => Coenzyme A + LysoPA(a-13:0/0:0); enzyme: Glycerol-3-phosphate acyltransferase
3. LysoPA(a-13:0/0:0) + Isotridecanoyl-CoA => PA(a-13:0/i-13:0) + Coenzyme A; enzyme: 1-Acyl-sn-glycerol-3-phosphate acyltransferase epsilon
4. Cytidine triphosphate + PA(a-13:0/i-13:0) => Pyrophosphate + CDP-DG(a-13:0/i-13:0); enzyme: Phosphatidate cytidylyltransferase 2
5. CDP-DG(a-13:0/i-13:0) + Glycerol 3-phosphate => PGP(a-13:0/i-13:0) + Cytidine monophosphate; enzyme: CDP-diacylglycerol--glycerol-3-phosphate 3-phosphatidyltransferase, mitochondrial

## Proteins
Glycerol-3-phosphate dehydrogenase [NAD(+)], cytoplasmic (GPD1, Q5EA88); Glycerol-3-phosphate dehydrogenase [NAD(+)], cytoplasmic (GPD1, Q2HJE6); Phosphatidate cytidylyltransferase 2 (CDS2, A0JNC1); CDP-diacylglycerol--glycerol-3-phosphate 3-phosphatidyltransferase, mitochondrial (PGS1, Q2KJ28); Glycerol-3-phosphate acyltransferase; 1-Acyl-sn-glycerol-3-phosphate acyltransferase epsilon; Phosphatidylglycerophosphatase and protein-tyrosine phosphatase 1; Cardiolipin synthase

## Genes in the diagram
GPAM, AGPAT4, PTPMT1, CRLS1

## Metabolites
Anteisotridecanoyl-CoA; CDP-DG(a-13:0/i-13:0); CDP-DG(i-13:0/i-13:0); Coenzyme A; Cytidine monophosphate; Cytidine triphosphate; Dihydroxyacetone phosphate; Glycerol 3-phosphate; Hydrogen Ion; Isotridecanoyl-CoA; LysoPA(a-13:0/0:0); NAD; NADH; PA(a-13:0/i-13:0); PG(16:0/16:0); PGP(a-13:0/i-13:0); Phosphate; Pyrophosphate; Water